Purine metabolism - Cutibacterium acnes 266
KEGG pathway paw00230
Organism: Cutibacterium acnes 266 (Prokaryotes > Bacteria > Actinomycetota > Cutibacterium)
The steps and any description are KEGG's general ones. This genome's genes are matched to them by orthology.
Class: Metabolism > Nucleotide metabolism

## De novo purine biosynthesis, PRPP + glutamine => IMP (module M00048, complete in this genome)
(1) 5-Phospho-alpha-D-ribose 1-diphosphate + L-Glutamine => 5-Phosphoribosylamine. 5-Phosphoribosylamine + Diphosphate + L-Glutamate <=> L-Glutamine + 5-Phospho-alpha-D-ribose 1-diphosphate + H2O (R01072, EC 2.4.2.14). Catalysed by amidophosphoribosyltransferase: purF (PAZ_c20580).
(2) 5-Phosphoribosylamine => 5'-Phosphoribosylglycinamide. ATP + 5-Phosphoribosylamine + Glycine <=> ADP + Orthophosphate + 5'-Phosphoribosylglycinamide (R04144, EC 6.3.4.13). Catalysed by phosphoribosylamine---glycine ligase: purD (PAZ_c20820).
(3) 5'-Phosphoribosylglycinamide => 5'-Phosphoribosyl-N-formylglycinamide. 10-Formyltetrahydrofolate + 5'-Phosphoribosylglycinamide <=> Tetrahydrofolate + 5'-Phosphoribosyl-N-formylglycinamide (R04325, EC 2.1.2.2). Catalysed by phosphoribosylglycinamide formyltransferase 1: purN (PAZ_c18220).
(4) 5'-Phosphoribosyl-N-formylglycinamide => 2-(Formamido)-N1-(5'-phosphoribosyl)acetamidine. ATP + 5'-Phosphoribosyl-N-formylglycinamide + L-Glutamine + H2O <=> ADP + Orthophosphate + 2-(Formamido)-N1-(5'-phosphoribosyl)acetamidine + L-Glutamate (R04463, EC 6.3.5.3). Catalysed by phosphoribosylformylglycinamidine synthase subunit PurS: purC (PAZ_c20770); phosphoribosylformylglycinamidine synthase subunit PurQ / glutaminase: purQ (PAZ_c20760); phosphoribosylformylglycinamidine synthase subunit PurL: purL (PAZ_c20650).
(5) 2-(Formamido)-N1-(5'-phosphoribosyl)acetamidine => Aminoimidazole ribotide. ATP + 2-(Formamido)-N1-(5'-phosphoribosyl)acetamidine <=> ADP + Orthophosphate + Aminoimidazole ribotide (R04208, EC 6.3.3.1). Catalysed by phosphoribosylformylglycinamidine cyclo-ligase: purM (PAZ_c20570).
(6) Aminoimidazole ribotide => 5-Carboxyamino-1-(5-phospho-D-ribosyl)imidazole. ATP + Aminoimidazole ribotide + HCO3- <=> ADP + Orthophosphate + 5-Carboxyamino-1-(5-phospho-D-ribosyl)imidazole (R07404, EC 6.3.4.18). Catalysed by 5-(carboxyamino)imidazole ribonucleotide synthase: purK (PAZ_c17730).
(7) 5-Carboxyamino-1-(5-phospho-D-ribosyl)imidazole <=> 1-(5-Phospho-D-ribosyl)-5-amino-4-imidazolecarboxylate (R07405, EC 5.4.99.18). Catalysed by 5-(carboxyamino)imidazole ribonucleotide mutase: purE (PAZ_c17720).
(8) 1-(5-Phospho-D-ribosyl)-5-amino-4-imidazolecarboxylate <=> 1-(5'-Phosphoribosyl)-5-amino-4-(N-succinocarboxamide)-imidazole. ATP + 1-(5-Phospho-D-ribosyl)-5-amino-4-imidazolecarboxylate + L-Aspartate <=> ADP + Orthophosphate + 1-(5'-Phosphoribosyl)-5-amino-4-(N-succinocarboxamide)-imidazole (R04591, EC 6.3.2.6). Catalysed by phosphoribosylaminoimidazole-succinocarboxamide synthase: purC.
(9) 1-(5'-Phosphoribosyl)-5-amino-4-(N-succinocarboxamide)-imidazole <=> 1-(5'-Phosphoribosyl)-5-amino-4-imidazolecarboxamide. 1-(5'-Phosphoribosyl)-5-amino-4-(N-succinocarboxamide)-imidazole <=> Fumarate + 1-(5'-Phosphoribosyl)-5-amino-4-imidazolecarboxamide (R04559, EC 4.3.2.2). Catalysed by adenylosuccinate lyase: purB (PAZ_c20810).
(10) 1-(5'-Phosphoribosyl)-5-amino-4-imidazolecarboxamide => 1-(5'-Phosphoribosyl)-5-formamido-4-imidazolecarboxamide. 10-Formyltetrahydrofolate + 1-(5'-Phosphoribosyl)-5-amino-4-imidazolecarboxamide <=> Tetrahydrofolate + 1-(5'-Phosphoribosyl)-5-formamido-4-imidazolecarboxamide (R04560, EC 2.1.2.3). Catalysed by phosphoribosylaminoimidazolecarboxamide formyltransferase / IMP cyclohydrolase: purH (PAZ_c18210).
(11) 1-(5'-Phosphoribosyl)-5-formamido-4-imidazolecarboxamide <=> IMP. IMP + H2O <=> 1-(5'-Phosphoribosyl)-5-formamido-4-imidazolecarboxamide (R01127, EC 3.5.4.10). Catalysed by phosphoribosylaminoimidazolecarboxamide formyltransferase / IMP cyclohydrolase: purH.

## Guanine ribonucleotide biosynthesis, IMP => GDP,GTP (module M00050, complete in this genome)
(1) IMP => Xanthosine 5'-phosphate. IMP + NAD+ + H2O <=> Xanthosine 5'-phosphate + NADH + H+ (R01130, EC 1.1.1.205). Catalysed by IMP dehydrogenase: PAZ_c18440, guaB (PAZ_c18450).
(2) Xanthosine 5'-phosphate => GMP. ATP + Xanthosine 5'-phosphate + Ammonia <=> AMP + Diphosphate + GMP (R01230, EC 6.3.5.2). Catalysed by GMP synthase (glutamine-hydrolysing): guaA (PAZ_c18400). Alternatively: ATP + Xanthosine 5'-phosphate + L-Glutamine + H2O <=> AMP + Diphosphate + GMP + L-Glutamate (R01231, EC 6.3.5.2). Catalysed by GMP synthase (glutamine-hydrolysing): guaA.
(3) GMP <=> GDP. ATP + GMP <=> ADP + GDP (R00332, EC 2.7.4.8). Catalysed by guanylate kinase: gmk (PAZ_c12390).
(4) GDP <=> GTP. ATP + GDP <=> ADP + GTP (R00330, EC 2.7.4.6). Catalysed by nucleoside-diphosphate kinase: ndk (PAZ_c08690).

## Adenine ribonucleotide biosynthesis, IMP => ADP,ATP (module M00049, complete in this genome)
(1) IMP => N6-(1,2-Dicarboxyethyl)-AMP. GTP + IMP + L-Aspartate <=> GDP + Orthophosphate + N6-(1,2-Dicarboxyethyl)-AMP (R01135, EC 6.3.4.4). Catalysed by adenylosuccinate synthase: purA (PAZ_c20830).
(2) N6-(1,2-Dicarboxyethyl)-AMP => AMP. N6-(1,2-Dicarboxyethyl)-AMP <=> Fumarate + AMP (R01083, EC 4.3.2.2). Catalysed by adenylosuccinate lyase: purB.
(3) AMP <=> ADP. ATP + AMP <=> 2 ADP (R00127, EC 2.7.4.3). Catalysed by adenylate kinase: adk (PAZ_c19100).
(4) ADP <=> ATP. ATP + NDP <=> ADP + Nucleoside triphosphate (R00331, EC 2.7.4.6). Catalysed by nucleoside-diphosphate kinase: ndk.

## Deoxyribonucleotide biosynthesis, ADP/GDP/CDP/UDP => dATP/dGTP/dCTP/dUTP (module M00053, complete in this genome)
(1) ADP => dADP. dADP + Thioredoxin disulfide + H2O <=> Thioredoxin + ADP (R02017, EC 1.17.4.1). Catalysed by ribonucleoside-diphosphate reductase alpha chain: nrdJ (PAZ_c10680), nrdA (PAZ_c21980); ribonucleoside-diphosphate reductase beta chain: nrdB (PAZ_c21990).
(2) dADP <=> dATP. ATP + dADP <=> ADP + dATP (R01137, EC 2.7.4.6). Catalysed by nucleoside-diphosphate kinase: ndk.
(3) New starting compound: GDP => dGDP. dGDP + Thioredoxin disulfide + H2O <=> GDP + Thioredoxin (R02019, EC 1.17.4.1). Catalysed by ribonucleoside-diphosphate reductase alpha chain: nrdJ, nrdA; ribonucleoside-diphosphate reductase beta chain: nrdB.
(4) dGDP <=> dGTP. ATP + dGDP <=> ADP + dGTP (R01857, EC 2.7.4.6). Catalysed by nucleoside-diphosphate kinase: ndk.
(5) New starting compound: CDP => dCDP. dCDP + Thioredoxin disulfide + H2O <=> Thioredoxin + CDP (R02024, EC 1.17.4.1). Catalysed by ribonucleoside-diphosphate reductase alpha chain: nrdJ, nrdA; ribonucleoside-diphosphate reductase beta chain: nrdB.
(6) dCDP => dCTP. ATP + dCDP <=> ADP + dCTP (R02326, EC 2.7.4.6). Catalysed by nucleoside-diphosphate kinase: ndk.
(7) New starting compound: UDP => dUDP. dUDP + Thioredoxin disulfide + H2O <=> Thioredoxin + UDP (R02018, EC 1.17.4.1). Catalysed by ribonucleoside-diphosphate reductase alpha chain: nrdJ, nrdA; ribonucleoside-diphosphate reductase beta chain: nrdB.
(8) dUDP => dUTP. ATP + dUDP <=> ADP + dUTP (R02331, EC 2.7.4.6). Catalysed by nucleoside-diphosphate kinase: ndk.

## Adenine ribonucleotide degradation, AMP => Urate (module M00958, partly present)
(1) AMP => IMP. Reaction R00181. No gene is listed for this step.
(2) IMP => Inosine. IMP + H2O <=> Inosine + Orthophosphate (R01126, EC 3.1.3.5). Catalysed by 5'-nucleotidase: PAZ_c21690; 5'-nucleotidase: nagD2 (PAZ_c20390).
(3) From the substrate of step 1: AMP => Adenosine. AMP + H2O <=> Adenosine + Orthophosphate (R00183, EC 3.1.3.5). Catalysed by 5'-nucleotidase: PAZ_c21690; 5'-nucleotidase: nagD2.
(4) Adenosine => Inosine. Adenosine + H2O <=> Inosine + Ammonia (R01560, EC 3.5.4.4). Catalysed by adenosine deaminase: add (PAZ_c23700); purine-nucleoside/S-methyl-5'-thioadenosine phosphorylase / adenosine deaminase: PAZ_c08110.
(5) Inosine <=> Hypoxanthine. Inosine + Orthophosphate <=> Hypoxanthine + alpha-D-Ribose 1-phosphate (R01863, EC 2.4.2.1). Catalysed by purine-nucleoside phosphorylase: punA (PAZ_c17940); purine-nucleoside/S-methyl-5'-thioadenosine phosphorylase / adenosine deaminase: PAZ_c08110.
(6) Hypoxanthine => Xanthine. Reaction R01768 or R01769. No gene is listed for this step.
(7) Xanthine => Urate. Reaction R02103 or R02107. No gene is listed for this step.

## Guanine ribonucleotide degradation, GMP => Urate (module M00959, partly present)
(1) GMP => Guanosine. GMP + H2O <=> Guanosine + Orthophosphate (R01227, EC 3.1.3.5). Catalysed by 5'-nucleotidase: PAZ_c21690; 5'-nucleotidase: nagD2.
(2) Guanosine <=> Guanine. Guanosine + Orthophosphate <=> Guanine + alpha-D-Ribose 1-phosphate (R02147, EC 2.4.2.1). Catalysed by purine-nucleoside phosphorylase: punA; purine-nucleoside/S-methyl-5'-thioadenosine phosphorylase / adenosine deaminase: PAZ_c08110.
(3) Guanine => Xanthine. Reaction R01676. No gene is listed for this step.
(4) Xanthine => Urate. Reaction R02103 or R02107. No gene is listed for this step.

## Further reactions
D-Ribose 5-phosphate => 5-Phospho-alpha-D-ribose 1-diphosphate. ATP + D-Ribose 5-phosphate <=> AMP + 5-Phospho-alpha-D-ribose 1-diphosphate (R01049, EC 2.7.6.1). Catalysed by ribose-phosphate pyrophosphokinase: prs (PAZ_c05600).
1-(5'-Phosphoribosyl)-5-amino-4-imidazolecarboxamide <=> 5-Amino-4-imidazolecarboxyamide. 1-(5'-Phosphoribosyl)-5-amino-4-imidazolecarboxamide + Diphosphate <=> 5-Amino-4-imidazolecarboxyamide + 5-Phospho-alpha-D-ribose 1-diphosphate (R04378, EC 2.4.2.7). Catalysed by adenine phosphoribosyltransferase: apt (PAZ_c12130).
Hypoxanthine => IMP. IMP + Diphosphate <=> Hypoxanthine + 5-Phospho-alpha-D-ribose 1-diphosphate (R01132, EC 2.4.2.8). Catalysed by hypoxanthine phosphoribosyltransferase: hpt (PAZ_c02810).
Adenine <=> Deoxyadenosine. Deoxyadenosine + Orthophosphate <=> Adenine + 2-Deoxy-D-ribose 1-phosphate (R02557, EC 2.4.2.1). Catalysed by purine-nucleoside phosphorylase: punA.
dAMP <=> dADP. ATP + dAMP <=> ADP + dADP (R01547, EC 2.7.4.3). Catalysed by adenylate kinase: adk.
dAMP <=> Deoxyadenosine. dAMP + H2O <=> Deoxyadenosine + Orthophosphate (R02088, EC 3.1.3.5). Catalysed by 5'-nucleotidase: PAZ_c21690; 5'-nucleotidase: nagD2.
Deoxyadenosine => Deoxyinosine. Deoxyadenosine + H2O <=> Deoxyinosine + Ammonia (R02556, EC 3.5.4.4). Catalysed by adenosine deaminase: add.
Deoxyinosine <=> Hypoxanthine. Deoxyinosine + Orthophosphate <=> Hypoxanthine + 2-Deoxy-D-ribose 1-phosphate (R02748, EC 2.4.2.1). Catalysed by purine-nucleoside phosphorylase: punA.
AMP <=> Adenine. AMP + Diphosphate <=> Adenine + 5-Phospho-alpha-D-ribose 1-diphosphate (R00190, EC 2.4.2.7). Catalysed by adenine phosphoribosyltransferase: apt.
Inosine => Hypoxanthine. Inosine + H2O <=> Hypoxanthine + D-Ribose (R01770, EC 3.2.2.1). Catalysed by purine nucleosidase: rihA (PAZ_c21490).
Adenosine => Adenine. Adenosine + H2O <=> Adenine + D-Ribose (R01245, EC 3.2.2.1). Catalysed by purine nucleosidase: rihA.
Adenosine <=> Adenine. Adenosine + Orthophosphate <=> Adenine + alpha-D-Ribose 1-phosphate (R01561, EC 2.4.2.1). Catalysed by purine-nucleoside phosphorylase: punA; purine-nucleoside/S-methyl-5'-thioadenosine phosphorylase / adenosine deaminase: PAZ_c08110.
Xanthine => Xanthosine 5'-phosphate. Xanthosine 5'-phosphate + Diphosphate <=> Xanthine + 5-Phospho-alpha-D-ribose 1-diphosphate (R02142, EC 2.4.2.8). Catalysed by hypoxanthine phosphoribosyltransferase: hpt.
Xanthosine 5'-phosphate => Xanthosine. Xanthosine 5'-phosphate + H2O <=> Xanthosine + Orthophosphate (R02719, EC 3.1.3.5). Catalysed by 5'-nucleotidase: PAZ_c21690; 5'-nucleotidase: nagD2.
Xanthosine => Xanthine. Xanthosine + H2O <=> Xanthine + D-Ribose (R02143, EC 3.2.2.1). Catalysed by purine nucleosidase: rihA.
Xanthosine <=> Xanthine. Xanthosine + Orthophosphate <=> Xanthine + alpha-D-Ribose 1-phosphate (R02297, EC 2.4.2.1). Catalysed by purine-nucleoside phosphorylase: punA.
Carbamoyl phosphate => HCO3- + Ammonia. ATP + Ammonia + HCO3- <=> ADP + Carbamoyl phosphate + H2O (R00150, EC 2.7.2.2). Catalysed by carbamate kinase: arcC (PAZ_c06200).
ADP => P1,P4-Bis(5'-adenosyl)tetraphosphate. ADP + ATP <=> Orthophosphate + P1,P4-Bis(5'-adenosyl)tetraphosphate (R00126, EC 2.7.7.53). Catalysed by ATP adenylyltransferase: PAZ_c11260.
ATP => dATP. ATP + Formate <=> dATP + CO2 + H2O (R11634, EC 1.1.98.6). Catalysed by ribonucleoside-triphosphate reductase (formate): nrdD (PAZ_c22170).
GMP => IMP. IMP + Ammonia + NADP+ <=> GMP + NADPH + H+ (R01134, EC 1.7.1.7). Catalysed by GMP reductase: PAZ_c07570.
Guanosine => Guanine. Guanosine + H2O <=> Guanine + D-Ribose (R01677, EC 3.2.2.1). Catalysed by purine nucleosidase: rihA.
Guanine => GMP. GMP + Diphosphate <=> Guanine + 5-Phospho-alpha-D-ribose 1-diphosphate (R01229, EC 2.4.2.8). Catalysed by hypoxanthine phosphoribosyltransferase: hpt.
dGTP => dGMP. dGTP + H2O <=> dGMP + Diphosphate (R01855, EC 3.6.1.-). Catalysed by XTP/dITP diphosphohydrolase: PAZ_c17430.
dGMP <=> Deoxyguanosine. dGMP + H2O <=> Deoxyguanosine + Orthophosphate (R01968, EC 3.1.3.5). Catalysed by 5'-nucleotidase: PAZ_c21690; 5'-nucleotidase: nagD2.
dGMP <=> dGDP. ATP + dGMP <=> ADP + dGDP (R02090, EC 2.7.4.8). Catalysed by guanylate kinase: gmk.
N6-Succino-2-amino-2'-deoxyadenylate => dZMP. N6-Succino-2-amino-2'-deoxyadenylate <=> dZMP + Fumarate (R12851, EC 4.3.2.2). Catalysed by adenylosuccinate lyase: purB.
dZMP => dZDP. dZMP + ATP <=> dZDP + ADP (R12852, EC 2.7.4.8). Catalysed by guanylate kinase: gmk.
dZDP => dZTP. dZDP + ATP <=> dZTP + ADP (R12853, EC 2.7.4.6). Catalysed by nucleoside-diphosphate kinase: ndk.
Deoxyguanosine <=> Guanine. Deoxyguanosine + Orthophosphate <=> Guanine + 2-Deoxy-D-ribose 1-phosphate (R01969, EC 2.4.2.1). Catalysed by purine-nucleoside phosphorylase: punA.
dGTP => Deoxyguanosine. dGTP + H2O <=> Deoxyguanosine + Triphosphate (R01856, EC 3.1.5.1). Catalysed by dGTPase: PAZ_c09900.
GTP => Guanosine 3'-diphosphate 5'-triphosphate. ATP + GTP <=> AMP + Guanosine 3'-diphosphate 5'-triphosphate (R00429, EC 2.7.6.5). Catalysed by GTP diphosphokinase / guanosine-3',5'-bis(diphosphate) 3'-diphosphatase: relA (PAZ_c12150).
Guanosine 3'-diphosphate 5'-triphosphate <=> Guanosine 3',5'-bis(diphosphate). Guanosine 3'-diphosphate 5'-triphosphate + H2O <=> Guanosine 3',5'-bis(diphosphate) + Orthophosphate (R03409, EC 3.6.1.11, 3.6.1.40). Catalysed by exopolyphosphatase / guanosine-5'-triphosphate,3'-diphosphate pyrophosphatase: aroB1 (PAZ_c05780).
Guanosine 3',5'-bis(diphosphate) <=> GDP. Guanosine 3',5'-bis(diphosphate) + H2O <=> GDP + Diphosphate (R00336, EC 3.1.7.2). Catalysed by GTP diphosphokinase / guanosine-3',5'-bis(diphosphate) 3'-diphosphatase: relA.
GTP => dGTP. GTP + Formate <=> dGTP + CO2 + H2O (R11633, EC 1.1.98.6). Catalysed by ribonucleoside-triphosphate reductase (formate): nrdD.
IDP <=> ITP. ATP + IDP <=> ADP + ITP (R00722, EC 2.7.4.6). Catalysed by nucleoside-diphosphate kinase: ndk.
ITP => IMP. ITP + H2O <=> IMP + Diphosphate (R00720, EC 3.6.1.66). Catalysed by XTP/dITP diphosphohydrolase: PAZ_c17430.
alpha-D-Ribose 1-phosphate <=> D-Ribose 5-phosphate (R01057, EC 5.4.2.2). Catalysed by phosphoglucomutase: pgm (PAZ_c11540).
XTP => Xanthosine 5'-phosphate. XTP + H2O <=> Xanthosine 5'-phosphate + Diphosphate (R02720, EC 3.6.1.66). Catalysed by XTP/dITP diphosphohydrolase: PAZ_c17430.
dIDP <=> dITP. ATP + dIDP <=> ADP + dITP (R03530, EC 2.7.4.6). Catalysed by nucleoside-diphosphate kinase: ndk.
dITP => 2'-Deoxyinosine 5'-phosphate. dITP + H2O <=> 2'-Deoxyinosine 5'-phosphate + Diphosphate (R03531, EC 3.6.1.66). Catalysed by XTP/dITP diphosphohydrolase: PAZ_c17430.
Adenylyl sulfate => P1,P4-Bis(5'-adenosyl)tetraphosphate. Adenylyl sulfate + ATP <=> Sulfate + P1,P4-Bis(5'-adenosyl)tetraphosphate (R01618, EC 2.7.7.53). Catalysed by ATP adenylyltransferase: PAZ_c11260.

## Modules complete in this genome
De novo purine biosynthesis, PRPP + glutamine => IMP (M00048)
Adenine ribonucleotide biosynthesis, IMP => ADP,ATP (M00049)
Guanine ribonucleotide biosynthesis, IMP => GDP,GTP (M00050)
Deoxyribonucleotide biosynthesis, ADP/GDP/CDP/UDP => dATP/dGTP/dCTP/dUTP (M00053)
PRPP biosynthesis, ribose-5P => PRPP (M00005)
